Coproplasma_stercoravium_corn_gapFilled_adapted (ParkinsonLab/Chicken_microbiome): pyrimidine deoxyribonucleotides de novo biosynthesis II
Organism: an organism or community that the file does not name
23 reactions and 4 genes.

reaction | equation | compartment | EC | gene rule | PMID
NAD+ phosphohydrolase | H2O + NAD => 2 H+ + AMP + Nicotinamide ribonucleotide | cytosol | 3.6.1.23, 3.6.1.9, 3.6.1.19 | k141_1125_1590_211 | -
FAD nucleotidohydrolase | H2O + FAD => 2 H+ + AMP + FMN | cytosol | 3.6.1.23, 3.6.1.9, 3.6.1.19 | k141_1125_1590_211 | -
TMDSf | 5-10-Methylenetetrahydrofolate + dUMP + FMNH2 <=> H+ + FMN + Tetrahydrofolate + dTMP | cytosol | 2.1.1.45 | k141_1648_3222_2419 | -
ATP:dTMP phosphotransferase | H+ + ATP + dTMP <=> ADP + dTDP | cytosol | 2.7.4.12, 2.7.4.13, 2.7.4.9 | k141_1600_667_1269 | -
UDP-glucose glucophosphohydrolase | H2O + UDP-glucose => 2 H+ + UMP + Glucose-1-phosphate | cytosol | 3.6.1.23, 3.6.1.9, 3.6.1.19 | k141_1125_1590_211 | -
GTP diphosphohydrolase (diphosphate-forming) | H2O + GTP => 2 H+ + PPi + GMP | cytosol | 3.6.1.23, 3.6.1.9, 3.6.1.19 | k141_1125_1590_211 | -
3'-phosphoadenylyl-sulfate sulfohydrolase | H2O + 3-phosphoadenylylsulfate => 2 H+ + Adenosine 3-5-bisphosphate + Sulfate | cytosol | 3.6.1.23, 3.6.1.9, 3.6.1.19 | k141_1125_1590_211 | -
Uridine triphosphate pyrophosphohydrolase | H2O + UTP => 2 H+ + PPi + UMP | cytosol | 3.6.1.23, 3.6.1.9, 3.6.1.19 | k141_1125_1590_211 | -
Inosine 5'-triphosphate pyrophosphohydrolase | H2O + ITP => 2 H+ + PPi + IMP | cytosol | 3.6.1.23, 3.6.1.9, 3.6.1.19 | k141_1125_1590_211 | -
XTP pyrophosphohydrolase | H2O + XTP => 2 H+ + PPi + XMP | cytosol | 3.6.1.23, 3.6.1.9, 3.6.1.19 | k141_1125_1590_211 | -
Deamino-NAD+ nucleotidohydrolase | H2O + Deamido-NAD => 2 H+ + AMP + Nicotinate ribonucleotide | cytosol | 3.6.1.23, 3.6.1.9, 3.6.1.19 | k141_1125_1590_211 | -
Dephospho-CoA nucleotidohydrolase | H2O + Dephospho-CoA => 2 H+ + AMP + Phosphopantetheine | cytosol | 3.6.1.23, 3.6.1.9, 3.6.1.19 | k141_1125_1590_211 | -
2'-Deoxyinosine-5'-triphosphate pyrophosphohydrolase | H2O + dITP => 2 H+ + PPi + dIMP | cytosol | 3.6.1.23, 3.6.1.9, 3.6.1.19 | k141_1125_1590_211 | -
Dinucleotide nucleotidohydrolase | H2O + Dinucleotide => 2 Mononucleotide | cytosol | 3.6.1.23, 3.6.1.9, 3.6.1.19 | k141_1125_1590_211 | -
inosine triphosphate pyrophosphatase | H2O + 6-Thioinosine-5'-triphosphate => H+ + PPi + 6-Thioinosine 5'-monophosphate | cytosol | 3.6.1.23, 3.6.1.9, 3.6.1.19 | k141_1125_1590_211 | -
Anaerobic Adenosine desoxribonucleotide-triphosphate reductase | H+ + ATP + Formate => CO2 + H2O + dATP | cytosol | 1.1.98.6 | k141_199_1314_3362 | -
Anaerobic Cytosine desoxribonucleotide-triphosphate reductase | H+ + Formate + CTP => CO2 + H2O + dCTP | cytosol | 1.1.98.6 | k141_199_1314_3362 | -
Anaerobic Guanine desoxribonucleotide-triphosphate reductase | H+ + GTP + Formate => CO2 + H2O + dGTP | cytosol | 1.1.98.6 | k141_199_1314_3362 | -
2'-Deoxyguanosine 5'-triphosphate diphosphohydrolase | H2O + dGTP => 2 H+ + PPi + dGMP | cytosol | 3.6.1.23, 3.6.1.9, 3.6.1.19 | k141_1125_1590_211 | -
Anaerobic Uridine desoxribonucleotide-triphosphate reductase | H+ + Formate + UTP => CO2 + H2O + dUTP | cytosol | 1.1.98.6 | k141_199_1314_3362 | -
dUTP nucleotidohydrolase | H2O + dUTP => 2 H+ + PPi + dUMP | cytosol | 3.6.1.23, 3.6.1.9, 3.6.1.19 | k141_1125_1590_211 | -
ATP:dUMP phosphotransferase | H+ + ATP + dUMP <=> ADP + dUDP | cytosol | 2.7.4.12, 2.7.4.13, 2.7.4.9 | k141_1600_667_1269 | -
5,10-Methylenetetrahydrofolate:dUMP C-methyltransferase | 5-10-Methylenetetrahydrofolate + dUMP => dTMP + Dihydrofolate | cytosol | 2.1.1.45 | k141_1648_3222_2419 | -

Genes: k141_1125_1590_211, k141_1600_667_1269, k141_1648_3222_2419, k141_199_1314_3362